One subsystem of KBase model GCF_000021685.1, a genome-scale metabolic model of Thermomicrobium roseum DSM 5159: 9 reactions and 5 genes.
The model file names no subsystems; reactions are grouped by the subsystem or pathway that their identifiers have in BiGG, VMH, KEGG or MetaCyc, so a group may be only a fragment of its pathway.

- D-Ribulose5-phosphate -> Formate + H+ + 3-4-dihydroxy-2-butanone4-phosphate in the cytosol. D-ribulose 5-phosphate formate-lyase (L-3,4-dihydroxybutan-2-one 4-phosphate-forming) (EC 4.1.99.12), encoded by TRD_RS02325.
- 4--1-D-Ribitylamino-5-aminouracil + 3-4-dihydroxy-2-butanone4-phosphate <-> 2 H2O + Phosphate + H+ + 6-7-Dimethyl-8--1-D-ribityllumazine in the cytosol. 5-amino-6-(D-ribitylamino)uracil butanedionetransferase (EC 2.5.1.78), encoded by TRD_RS02330.
- H+ + 2 6-7-Dimethyl-8--1-D-ribityllumazine -> Riboflavin + 4--1-D-Ribitylamino-5-aminouracil in the cytosol. 6,7-Dimethyl-8-(1-D-ribityl)lumazine:6,7-dimethyl-8-(1-D-ribityl)lumazine 2,3-butanediyltransferase (EC 2.5.1.9), encoded by TRD_RS02320.
- ATP + Riboflavin <-> ADP + FMN + H+ in the cytosol. ATP:riboflavin 5'-phosphotransferase (EC 2.7.1.26), encoded by TRD_RS03520.
- ATP + FMN -> PPi + FAD in the cytosol. ATP:FMN adenylyltransferase (EC 2.7.7.2), encoded by TRD_RS03520.
- 3 H2O + GTP -> PPi + Formate + 3 H+ + 2,5-Diamino-6-(5'-phosphoribosylamino)-4-pyrimidineone in the cytosol. GTP 7,8-8,9-dihydrolase (diphosphate-forming) (EC 3.5.4.25), encoded by TRD_RS02325.
- H2O + H+ + 2,5-Diamino-6-(5'-phosphoribosylamino)-4-pyrimidineone -> NH3 + 5-Amino-6--5-phosphoribosylaminouracil in the cytosol. 2,5-Diamino-6-hydroxy-4-(5-phosphoribosylamino)-pyrimidine 2-aminohydrolase (EC 3.5.4.26), encoded by TRD_RS02315.
- NADP + 5-Amino-6--5-phosphoribitylaminouracil <-> NADPH + H+ + 5-Amino-6--5-phosphoribosylaminouracil in the cytosol. 5-amino-6-(5-phosphoribitylamino)uracil:NADP+ 1'-oxidoreductase (EC 1.1.1.193), encoded by TRD_RS02315.
- H2O + 5-Amino-6--5-phosphoribitylaminouracil -> Phosphate + 4--1-D-Ribitylamino-5-aminouracil in the cytosol. pyrimidine phosphatase (EC 3.1.3.-, 3.1.3.104), no gene assigned.

Genes: TRD_RS02325, TRD_RS03520, TRD_RS02330, TRD_RS02320, TRD_RS02315

Subsystem: Riboflavin metabolism